# De Novo Triacylglycerol Biosynthesis TG(22:0/20:3(5Z,8Z,11Z)/22:5(7Z,10Z,13Z,16Z,19Z)) (PW135821)

Organism: Mus musculus
Category: Metabolic
Propagated by homology from PW020637

## Summary
A triglyceride (TG, triacylglycerol, TAG, or triacylglyceride) is an ester derived from glycerol and three fatty acids. Triglycerides are the main constituents of body fat in humans and other animals, as well as vegetable fat. They are also present in the blood to enable the bidirectional transference of adipose fat and blood glucose from the liver, and are a major component of human skin oils. (Wikipedia) De novo biosynthesis of triglycerides is also known as the phosphatidic acid pathway, and it is mainly associated with the liver and adipose tissue. All membrane-localized enzymes are coloured dark green in the image. First, dihydroxyacetone phosphate (or glycerone phosphate) from glycolysis is used by the cytosolic enzyme glycerol-3-phosphate dehydrogenase [NAD(+)] to synthesize sn-glycerol 3-phosphate. Second, the mitochondrial outer membrane enzyme glycerol-3-phosphate acyltransferase esterifies an acyl-group to the sn-1 position of sn-glycerol 3-phosphate to form 1-acyl-sn-glycerol 3-phosphate (lysophosphatidic acid or LPA). The next three steps are localized to the endoplasmic reticulum membrane. The enzyme 1-acyl-sn-glycerol-3-phosphate acyltransferase converts LPA into phosphatidic acid (1,2-diacyl-sn-glycerol 3-phosphate) by esterifying an acyl-group to the sn-2 position of the glycerol backbone. Next, magnesium-dependent phosphatidate phosphatase catalyzes the conversion of phosphatidic acid into diacylglycerol. Last, the enzyme diacylglycerol O-acyltransferase synthesizes triacylglycerol from diacylglycerol and a fatty acyl-CoA.

## Reactions among these elements
1. Dihydroxyacetone phosphate + NADH => Glycerol 3-phosphate + NAD; catalysed by Glycerol-3-phosphate dehydrogenase [NAD(+)], cytoplasmic (Gpd1)
2. Docosanoyl-CoA + Glycerol 3-phosphate => Coenzyme A + LysoPA(22:0/0:0); catalysed by Glycerol-3-phosphate acyltransferase (Gpam)
3. LysoPA(22:0/0:0) + Meadoyl-CoA => Coenzyme A + PA(22:0/20:3(5Z,8Z,11Z)); catalysed by 1-Acyl-sn-glycerol-3-phosphate acyltransferase
4. PA(22:0/20:3(5Z,8Z,11Z)) + Water => DG(22:0/20:3(5Z,8Z,11Z)/0:0) + Phosphate; catalysed by Phosphatidate phosphatase
5. DG(22:0/20:3(5Z,8Z,11Z)/0:0) + Clupanodonoyl-CoA => TG(22:0/20:3(5Z,8Z,11Z)/22:5(7Z,10Z,13Z,16Z,19Z)) + Coenzyme A; catalysed by Diacylglycerol O-acyltransferase

## Proteins
Glycerol-3-phosphate dehydrogenase [NAD(+)], cytoplasmic (Gpd1, P13707)

## Metabolites
Clupanodonoyl-CoA; Coenzyme A; DG(22:0/20:3(5Z,8Z,11Z)/0:0); Dihydroxyacetone phosphate; Docosanoyl-CoA; Glycerol 3-phosphate; Hydrogen Ion; LysoPA(22:0/0:0); Meadoyl-CoA; NAD; NADH; PA(22:0/20:3(5Z,8Z,11Z)); Phosphate; TG(22:0/20:3(5Z,8Z,11Z)/22:5(7Z,10Z,13Z,16Z,19Z)); Water